Ubiquinone and other terpenoid-quinone biosynthesis in Leptotrichia buccalis (strain ATCC 14201 / DSM 1135 / JCM 12969 / NCTC 10249)
Subsystem of Path2Models BMID000000140955, a genome-scale metabolic model of Leptotrichia buccalis (strain ATCC 14201 / DSM 1135 / JCM 12969 / NCTC 10249). It holds 3 reactions and 3 genes.
The model assigns no subsystems; reactions are grouped by the KEGG pathway of their KEGG reaction, so a group may be only a fragment of its pathway. Arrows are two-way because the pipeline did not curate directions.

1. L-tyrosine:2-oxoglutarate aminotransferase, EC 2.6.1.1, 2.6.1.5, 2.6.1.57, 2.6.1.9
   2-oxoglutarate + L-tyrosine zwitterion <-> 3-(4-hydroxyphenyl)pyruvate + L-glutamate  (intracellular)
   Genes: Lebu_1146 or Lebu_1235

2. 2-polyprenylphenol,NADPH:oxygen oxidoreductase (6-hydroxylating)
   H2O + NADP(+) + 2-Polyprenyl-6-hydroxyphenol <-> H(+) + dioxygen + 2-Polyprenylphenol + NADPH  (intracellular)
   Genes: Lebu_2094

3. R04987, EC 1.14.13.-
   3-(all-trans-octaprenyl)benzene-1,2-diol + H2O + NADP(+) <-> H(+) + 2-octaprenylphenol + dioxygen + NADPH  (intracellular)
   Genes: Lebu_2094

Genes: Lebu_1146, Lebu_1235, Lebu_2094